Peptidoglycan Biosynthesis|Photorespiration (oxidative C2 cycle)|Glutamine synthetases|Peptidoglycan Biosynthesis 2|Glutamine, Glutamate, Aspartate and Asparagine Biosynthesis|Ammonia assimilation in an organism or community that the file does not name
Subsystem of TBhypometabat3838Balanced (celawson87/reverseEcology), a genome-scale metabolic model of an organism or community that the file does not name. It holds 3 reactions and 1 gene.

1. Undecaprenyl-diphospho-N-acetylmuramoyl-(N-acetylglucosamine)- (rxn03409), EC 6.3.1.2
   ATP + NH3 + Undecaprenyl-diphospho-N-acetylmuramoyl--N-acetylglucosamine-L-ala-D-glu-meso-2-6-diaminopimeloyl-D-ala-D-ala => ADP + H+ + Phosphate + Undecaprenyl-diphospho-N-acetylmuramoyl-(N-acetylglucosamine)-L-alanyl-D-glutaminyl-meso-2,6-diaminopimeloyl-D-alanyl-D-alanine  (cytoplasm)
   Genes: kb|g.250090.CDS.310

2. Undecaprenyl-diphospho-N-acetylmuramoyl-(N-acetylglucosamine)- (rxn03407), EC 6.3.1.2
   ATP + NH3 + Undecaprenyl-diphospho-N-acetylmuramoyl-(N-acetylglucosamine)-L-alanyl-gamma-D-glutamyl-L-lysyl-D-alanyl-D-alanine => ADP + H+ + Phosphate + Undecaprenyl-diphospho-N-acetylmuramoyl-(N-acetylglucosamine)-L-alanyl-D-isoglutaminyl-L-lysyl-D-alanyl-D-alanine  (cytoplasm)
   Genes: kb|g.250090.CDS.310

3. Undecaprenyl-diphospho-N-acetylmuramoyl-(N-acetylglucosamine)- (rxn03406), EC 6.3.1.2
   ATP + NH3 + Undecaprenyl-diphospho-N-acetylmuramoyl-(N-acetylglucosamine)-L-alanyl-D-glutamyl-L-lysyl-D-alanyl-D-alanine => ADP + H+ + Phosphate + Undecaprenyl-diphospho-N-acetylmuramoyl-(N-acetylglucosamine)-L-alanyl-D-glutaminyl-L-lysyl-D-alanyl-D-alanine  (cytoplasm)
   Genes: kb|g.250090.CDS.310